Pathway: Metabolic pathways - Alteromonas sp. D210916BOD_24 (part 2 of 5)
KEGG pathway altd01100
Organism: Alteromonas sp. D210916BOD_24 (Prokaryotes > Bacteria > other Gammaproteobacteria > Alteromonas)
The steps and any description are KEGG's general ones. This genome's genes are matched to them by orthology.
Only part of this genome's gene assignments is listed here.

[Lysine biosynthesis, succinyl-DAP pathway, aspartate => lysine (module M00016, complete in this genome)]
(5) 2,3,4,5-Tetrahydrodipicolinate <=> N-Succinyl-2-L-amino-6-oxoheptanedioate. Succinyl-CoA + 2,3,4,5-Tetrahydrodipicolinate + H2O <=> CoA + N-Succinyl-2-L-amino-6-oxoheptanedioate (R04365, EC 2.3.1.117). Catalysed by 2,3,4,5-tetrahydropyridine-2,6-dicarboxylate N-succinyltransferase: dapD (D210916_23790).
(6) N-Succinyl-2-L-amino-6-oxoheptanedioate <=> N-Succinyl-LL-2,6-diaminoheptanedioate. Reaction R04475.
(7) N-Succinyl-LL-2,6-diaminoheptanedioate <=> LL-2,6-Diaminoheptanedioate. N-Succinyl-LL-2,6-diaminoheptanedioate + H2O <=> Succinate + LL-2,6-Diaminoheptanedioate (R02734, EC 3.5.1.18). Catalysed by succinyl-diaminopimelate desuccinylase: dapE_1 (D210916_08790), dapE_2 (D210916_18660).
(8) LL-2,6-Diaminoheptanedioate <=> meso-2,6-Diaminoheptanedioate (R02735, EC 5.1.1.7). Catalysed by diaminopimelate epimerase: dapF (D210916_34360).
(9) meso-2,6-Diaminoheptanedioate <=> L-Lysine. meso-2,6-Diaminoheptanedioate <=> L-Lysine + CO2 (R00451, EC 4.1.1.20). Catalysed by diaminopimelate decarboxylase: lysA (D210916_34370).

[Methylcitrate cycle (module M00982, complete in this genome)]
(1) Oxaloacetate + Propanoyl-CoA <=> 2-Methylcitrate. 2-Methylcitrate + CoA <=> Propanoyl-CoA + Oxaloacetate + H2O (R00931, EC 2.3.3.5). Catalysed by 2-methylcitrate synthase: prpC (D210916_24670).
(2) 2-Methylcitrate <=> 2-Methyl-trans-aconitate. 2-Methylcitrate <=> 2-Methyl-trans-aconitate + H2O (R11263, EC 4.2.1.117). Catalysed by 2-methylcitrate dehydratase (2-methyl-trans-aconitate forming): acnD (D210916_24680).
(3) 2-Methyl-trans-aconitate <=> (Z)-But-2-ene-1,2,3-tricarboxylate (R11264, EC 5.3.3.-). Catalysed by 2-methylaconitate isomerase: prpF (D210916_24690).
(4) (Z)-But-2-ene-1,2,3-tricarboxylate <=> (2S,3R)-3-Hydroxybutane-1,2,3-tricarboxylate. (2S,3R)-3-Hydroxybutane-1,2,3-tricarboxylate <=> (Z)-But-2-ene-1,2,3-tricarboxylate + H2O (R04425, EC 4.2.1.99). Catalysed by aconitate hydratase A / 2-methylisocitrate dehydratase: acnA (D210916_00040).
(5) (2S,3R)-3-Hydroxybutane-1,2,3-tricarboxylate <=> Succinate. (2S,3R)-3-Hydroxybutane-1,2,3-tricarboxylate <=> Pyruvate + Succinate (R00409, EC 4.1.3.30). Catalysed by methylisocitrate lyase: prpB (D210916_24660).
(6) Succinate <=> Fumarate. Quinone + Succinate <=> Hydroquinone + Fumarate (R02164, EC 1.3.5.1). Catalysed by succinate dehydrogenase flavoprotein subunit: sdhA (D210916_14220); succinate dehydrogenase membrane anchor subunit: sdhD (D210916_14210).
(7) Fumarate <=> (S)-Malate. Reaction R01082.
(8) (S)-Malate <=> Oxaloacetate. (S)-Malate + NAD+ <=> Oxaloacetate + NADH + H+ (R00342, EC 1.1.1.37). Catalysed by malate dehydrogenase: mdh (D210916_26890).

[Shikimate pathway, phosphoenolpyruvate + erythrose-4P => chorismate (module M00022, complete in this genome)]
(1) Phosphoenolpyruvate + D-Erythrose 4-phosphate <=> 2-Dehydro-3-deoxy-D-arabino-heptonate 7-phosphate. Reaction R01826.
(2) 2-Dehydro-3-deoxy-D-arabino-heptonate 7-phosphate <=> 3-Dehydroquinate. 2-Dehydro-3-deoxy-D-arabino-heptonate 7-phosphate <=> 3-Dehydroquinate + Orthophosphate (R03083, EC 4.2.3.4). Catalysed by 3-dehydroquinate synthase: aroB (D210916_01090).
(3) 3-Dehydroquinate <=> 3-Dehydroshikimate. 3-Dehydroquinate <=> 3-Dehydroshikimate + H2O (R03084, EC 4.2.1.10). Catalysed by 3-dehydroquinate dehydratase II: aroQ (D210916_30970).
(4) 3-Dehydroshikimate <=> Shikimate. Reaction R02413.
(5) Shikimate <=> Shikimate 3-phosphate. ATP + Shikimate <=> ADP + Shikimate 3-phosphate (R02412, EC 2.7.1.71). Catalysed by shikimate kinase: aroK (D210916_01100).
(6) Shikimate 3-phosphate <=> 5-O-(1-Carboxyvinyl)-3-phosphoshikimate. Phosphoenolpyruvate + Shikimate 3-phosphate <=> Orthophosphate + 5-O-(1-Carboxyvinyl)-3-phosphoshikimate (R03460, EC 2.5.1.19). Catalysed by 3-phosphoshikimate 1-carboxyvinyltransferase: aroA (D210916_16000).
(7) 5-O-(1-Carboxyvinyl)-3-phosphoshikimate <=> Chorismate. 5-O-(1-Carboxyvinyl)-3-phosphoshikimate <=> Chorismate + Orthophosphate (R01714, EC 4.2.3.5). Catalysed by chorismate synthase: aroC (D210916_21590).

[Pyrimidine ribonucleotide biosynthesis, UMP => UDP/UTP,CDP/CTP (module M00052, complete in this genome)]
(1) UMP <=> UDP. ATP + UMP <=> ADP + UDP (R00158, EC 2.7.4.22). Catalysed by uridylate kinase: pyrH (D210916_23720).
(2) UDP <=> UTP. ATP + UDP <=> ADP + UTP (R00156, EC 2.7.4.6). Catalysed by nucleoside-diphosphate kinase: ndk (D210916_08510).
(3) UTP <=> CTP. ATP + UTP + Ammonia <=> ADP + Orthophosphate + CTP (R00571, EC 6.3.4.2). Catalysed by CTP synthase: pyrG (D210916_05800). Alternatively: ATP + UTP + L-Glutamine + H2O <=> ADP + Orthophosphate + CTP + L-Glutamate (R00573, EC 6.3.4.2). Catalysed by CTP synthase: pyrG.
(4) CTP <=> CDP. ATP + CDP <=> ADP + CTP (R00570, EC 2.7.4.6). Catalysed by nucleoside-diphosphate kinase: ndk.

[Pentose phosphate pathway, oxidative phase, glucose-6P => ribulose-5P (module M00006, complete in this genome)]
(1) beta-D-Glucose 6-phosphate <=> D-Glucono-1,5-lactone 6-phosphate. beta-D-Glucose 6-phosphate + NADP+ <=> D-Glucono-1,5-lactone 6-phosphate + NADPH + H+ (R02736, EC 1.1.1.363, 1.1.1.49). Catalysed by glucose-6-phosphate 1-dehydrogenase: zwf (D210916_11610). Alternatively: beta-D-Glucose 6-phosphate + NAD+ <=> D-Glucono-1,5-lactone 6-phosphate + NADH + H+ (R10907, EC 1.1.1.363). Catalysed by glucose-6-phosphate 1-dehydrogenase: zwf.
(2) D-Glucono-1,5-lactone 6-phosphate <=> 6-Phospho-D-gluconate. D-Glucono-1,5-lactone 6-phosphate + H2O <=> 6-Phospho-D-gluconate (R02035, EC 3.1.1.31). Catalysed by 6-phosphogluconolactonase: pgl (D210916_11620).
(3) 6-Phospho-D-gluconate <=> D-Ribulose 5-phosphate. 6-Phospho-D-gluconate + NADP+ <=> D-Ribulose 5-phosphate + CO2 + NADPH + H+ (R01528, EC 1.1.1.44). Catalysed by 6-phosphogluconate dehydrogenase: gndA (D210916_11730). Alternatively: 6-Phospho-D-gluconate + NAD+ <=> D-Ribulose 5-phosphate + CO2 + NADH + H+ (R10221, EC 1.1.1.343). Catalysed by 6-phosphogluconate dehydrogenase: gndA.

[Biotin biosynthesis, pimeloyl-ACP/CoA => biotin (module M00123, complete in this genome)]
(1) Pimeloyl-[acyl-carrier protein] <=> 8-Amino-7-oxononanoate. Pimeloyl-[acyl-carrier protein] + L-Alanine <=> 8-Amino-7-oxononanoate + Acyl-carrier protein + CO2 (R10124, EC 2.3.1.47). Catalysed by 8-amino-7-oxononanoate synthase: bioF (D210916_20190).
(2) New starting compound: Pimeloyl-CoA <=> 8-Amino-7-oxononanoate. Pimeloyl-CoA + L-Alanine <=> 8-Amino-7-oxononanoate + CoA + CO2 (R03210, EC 2.3.1.47). Catalysed by 8-amino-7-oxononanoate synthase: bioF.
(3) 8-Amino-7-oxononanoate <=> 7,8-Diaminononanoate. S-Adenosyl-L-methionine + 8-Amino-7-oxononanoate <=> S-Adenosyl-4-methylthio-2-oxobutanoate + 7,8-Diaminononanoate (R03231, EC 2.6.1.62). Catalysed by adenosylmethionine---8-amino-7-oxononanoate aminotransferase: bioA (D210916_20210).
(4) 7,8-Diaminononanoate <=> Dethiobiotin. ATP + 7,8-Diaminononanoate + CO2 <=> ADP + Orthophosphate + Dethiobiotin (R03182, EC 6.3.3.3). Catalysed by dethiobiotin synthetase: bioD (D210916_20170).
(5) Dethiobiotin <=> Biotin. Dethiobiotin + Sulfur donor + 2 S-Adenosyl-L-methionine + 2 e- + 2 H+ <=> Biotin + 2 L-Methionine + 2 5'-Deoxyadenosine (R01078, EC 2.8.1.6). Catalysed by biotin synthase: bioB (D210916_20200).

[Pyridoxal phosphate biosynthesis, erythrose-4P => pyridoxal-P (module M00124, complete in this genome)]
(1) D-Erythrose 4-phosphate <=> 4-Phospho-D-erythronate. D-Erythrose 4-phosphate + NAD+ + H2O <=> 4-Phospho-D-erythronate + NADH + H+ (R01825, EC 1.2.1.72). Catalysed by D-erythrose 4-phosphate dehydrogenase: epd (D210916_04860).
(2) 4-Phospho-D-erythronate <=> 2-Oxo-3-hydroxy-4-phosphobutanoate. Reaction R04210.
(3) 2-Oxo-3-hydroxy-4-phosphobutanoate <=> O-Phospho-4-hydroxy-L-threonine. O-Phospho-4-hydroxy-L-threonine + 2-Oxoglutarate <=> 2-Oxo-3-hydroxy-4-phosphobutanoate + L-Glutamate (R05085, EC 2.6.1.52). Catalysed by phosphoserine aminotransferase: serC (D210916_16010).
(4) O-Phospho-4-hydroxy-L-threonine <=> 2-Amino-3-oxo-4-phosphonooxybutyrate. O-Phospho-4-hydroxy-L-threonine + NAD+ <=> 2-Amino-3-oxo-4-phosphonooxybutyrate + NADH + H+ (R05681, EC 1.1.1.262). Catalysed by 4-hydroxythreonine-4-phosphate dehydrogenase: pdxA (D210916_03920).
(5) 2-Amino-3-oxo-4-phosphonooxybutyrate <=> 3-Amino-2-oxopropyl phosphate. 2-Amino-3-oxo-4-phosphonooxybutyrate <=> 3-Amino-2-oxopropyl phosphate + CO2 (R07406, EC 1.1.1.262). Catalysed by 4-hydroxythreonine-4-phosphate dehydrogenase: pdxA.
(6) 3-Amino-2-oxopropyl phosphate <=> Pyridoxine phosphate. 3-Amino-2-oxopropyl phosphate + 1-Deoxy-D-xylulose 5-phosphate <=> Pyridoxine phosphate + Orthophosphate + 2 H2O (R05838, EC 2.6.99.2). Catalysed by pyridoxine 5-phosphate synthase: pdxJ (D210916_04010).
(7) Pyridoxine phosphate <=> Pyridoxal phosphate. Reaction R00278.

[Citrate cycle, first carbon oxidation, oxaloacetate => 2-oxoglutarate (module M00010, complete in this genome)]
(1) Oxaloacetate + Acetyl-CoA <=> Citrate. Citrate + CoA <=> Acetyl-CoA + H2O + Oxaloacetate (R00351, EC 2.3.3.1, 2.3.3.5). Catalysed by citrate synthase: D210916_22660; 2-methylcitrate synthase: prpC.
(2) Citrate <=> Isocitrate. Citrate <=> cis-Aconitate + H2O (R01325, EC 4.2.1.3). Catalysed by aconitate hydratase A / 2-methylisocitrate dehydratase: acnA. Then: Isocitrate <=> cis-Aconitate + H2O (R01900, EC 4.2.1.3). Catalysed by aconitate hydratase A / 2-methylisocitrate dehydratase: acnA. Alternatively: Citrate <=> Isocitrate (R01324, EC 4.2.1.3). Catalysed by aconitate hydratase A / 2-methylisocitrate dehydratase: acnA.
(3) Isocitrate <=> 2-Oxoglutarate. Reaction R01899 then R00268 or R00267 or R00709.

[Citrate cycle, second carbon oxidation, 2-oxoglutarate => oxaloacetate (module M00011, complete in this genome)]
(1) 2-Oxoglutarate + Enzyme N6-(lipoyl)lysine => [Dihydrolipoyllysine-residue succinyltransferase] S-succinyldihydrolipoyllysine. Reaction R00621 then R03316 or R01700.
(2) [Dihydrolipoyllysine-residue succinyltransferase] S-succinyldihydrolipoyllysine => Succinyl-CoA + Enzyme N6-(dihydrolipoyl)lysine. Succinyl-CoA + Enzyme N6-(dihydrolipoyl)lysine <=> CoA + [Dihydrolipoyllysine-residue succinyltransferase] S-succinyldihydrolipoyllysine (R02570, EC 2.3.1.61). Catalysed by 2-oxoglutarate dehydrogenase E2 component (dihydrolipoamide succinyltransferase): odhB (D210916_14250).
(3) Enzyme N6-(dihydrolipoyl)lysine <=> Enzyme N6-(lipoyl)lysine. Enzyme N6-(dihydrolipoyl)lysine + NAD+ <=> Enzyme N6-(lipoyl)lysine + NADH + H+ (R07618, EC 1.8.1.4). Catalysed by dihydrolipoyl dehydrogenase: lpdA (D210916_06650).
(4) Succinyl-CoA <=> Succinate. ATP + Succinate + CoA <=> ADP + Orthophosphate + Succinyl-CoA (R00405, EC 6.2.1.5). Catalysed by succinyl-CoA synthetase alpha subunit: sucD (D210916_14270); succinyl-CoA synthetase beta subunit: sucC (D210916_14260).
(5) Succinate <=> Fumarate. Reaction R02164 (sdhA, sdhD), as in step 6 of module M00982.
(6) Fumarate <=> (S)-Malate. Reaction R01082.
(7) (S)-Malate <=> Oxaloacetate. Reaction R00342 (mdh), as in step 8 of module M00982.

[Pentose phosphate pathway, non-oxidative phase, fructose-6P => ribose-5P (module M00007, complete in this genome)]
(1) D-Fructose 6-phosphate + D-Glyceraldehyde 3-phosphate <=> D-Erythrose 4-phosphate + D-Xylulose 5-phosphate (R01067, EC 2.2.1.1). Catalysed by transketolase: tkt_1 (D210916_04850), tkt_2 (D210916_26280).
(2) D-Erythrose 4-phosphate + D-Fructose 6-phosphate <=> Sedoheptulose 7-phosphate + D-Glyceraldehyde 3-phosphate. Sedoheptulose 7-phosphate + D-Glyceraldehyde 3-phosphate <=> D-Erythrose 4-phosphate + D-Fructose 6-phosphate (R08575, EC 2.2.1.2). Catalysed by transaldolase: tal (D210916_24220).
(3) Sedoheptulose 7-phosphate + D-Glyceraldehyde 3-phosphate <=> D-Ribose 5-phosphate + D-Xylulose 5-phosphate (R01641, EC 2.2.1.1). Catalysed by transketolase: tkt_1, tkt_2.
(4) D-Xylulose 5-phosphate <=> D-Ribulose 5-phosphate. Reaction R01529.
(5) D-Ribulose 5-phosphate <=> D-Ribose 5-phosphate. D-Ribose 5-phosphate <=> D-Ribulose 5-phosphate (R01056, EC 5.3.1.6). Catalysed by ribose 5-phosphate isomerase A: rpiA (D210916_06750).

[Leucine biosynthesis, 2-oxoisovalerate => 2-oxoisocaproate (module M00432, complete in this genome)]
(1) 3-Methyl-2-oxobutanoic acid + Acetyl-CoA <=> alpha-Isopropylmalate. alpha-Isopropylmalate + CoA <=> Acetyl-CoA + 3-Methyl-2-oxobutanoic acid + H2O (R01213, EC 2.3.3.13). Catalysed by 2-isopropylmalate synthase: leuA (D210916_05750).
(2) alpha-Isopropylmalate => (2R,3S)-3-Isopropylmalate. alpha-Isopropylmalate <=> 2-Isopropylmaleate + H2O (R03968, EC 4.2.1.33). Catalysed by 3-isopropylmalate/(R)-2-methylmalate dehydratase large subunit: leuC_1 (D210916_05730), leuC_2 (D210916_22680), leuC_3 (D210916_28100); 3-isopropylmalate/(R)-2-methylmalate dehydratase small subunit: leuD_1 (D210916_05720), leuD_2 (D210916_22690), leuD_3 (D210916_28090). Then: (2R,3S)-3-Isopropylmalate <=> 2-Isopropylmaleate + H2O (R04001, EC 4.2.1.33). Catalysed by 3-isopropylmalate/(R)-2-methylmalate dehydratase large subunit: leuC_1, leuC_2, leuC_3; 3-isopropylmalate/(R)-2-methylmalate dehydratase small subunit: leuD_1, leuD_2, leuD_3.
(3) (2R,3S)-3-Isopropylmalate <=> 4-Methyl-2-oxopentanoate. (2R,3S)-3-Isopropylmalate + NAD+ <=> (2S)-2-Isopropyl-3-oxosuccinate + NADH + H+ (R04426, EC 1.1.1.85). Catalysed by 3-isopropylmalate dehydrogenase: leuB (D210916_05740). Then: 4-Methyl-2-oxopentanoate + CO2 <=> (2S)-2-Isopropyl-3-oxosuccinate (R01652). Non-enzymatic.

[Lipoic acid biosynthesis, plants and bacteria, octanoyl-ACP => dihydrolipoyl-E2/H (module M00881, complete in this genome)]
(1) Octanoyl-[acp] <=> [Lipoyl-carrier protein E2]-N6-octanoyl-L-lysine. Octanoyl-[acp] + Lipoyl-carrier protein E2 <=> [Lipoyl-carrier protein E2]-N6-octanoyl-L-lysine + Acyl-carrier protein (R12427, EC 2.3.1.181). Catalysed by lipoyl(octanoyl) transferase: lipB (D210916_13410).
(2) [Lipoyl-carrier protein E2]-N6-octanoyl-L-lysine <=> Enzyme N6-(dihydrolipoyl)lysine. [Lipoyl-carrier protein E2]-N6-octanoyl-L-lysine + [Fe-S] cluster scaffold protein carrying a [4Fe-4S]2+ cluster + 2 S-Adenosyl-L-methionine + 2 Reduced [2Fe-2S] ferredoxin + 8 H+ <=> Enzyme N6-(dihydrolipoyl)lysine + [Fe-S] cluster scaffold protein + 2 Hydrogen sulfide + 4 Fe2+ + 2 L-Methionine + 2 5'-Deoxyadenosine + 2 Oxidized [2Fe-2S] ferredoxin (R12423, EC 2.8.1.8). Catalysed by lipoyl synthase: lipA (D210916_13400).
(3) From the substrate of step 1: Octanoyl-[acp] <=> [Glycine cleavage system H]-N6-octanoyl-L-lysine. Octanoyl-[acp] + Glycine cleavage system H <=> [Glycine cleavage system H]-N6-octanoyl-L-lysine + Acyl-carrier protein (R12428, EC 2.3.1.181). Catalysed by lipoyl(octanoyl) transferase: lipB.
(4) [Glycine cleavage system H]-N6-octanoyl-L-lysine <=> Dihydrolipoylprotein. [Glycine cleavage system H]-N6-octanoyl-L-lysine + [Fe-S] cluster scaffold protein carrying a [4Fe-4S]2+ cluster + 2 S-Adenosyl-L-methionine + 2 Reduced [2Fe-2S] ferredoxin + 8 H+ <=> Dihydrolipoylprotein + [Fe-S] cluster scaffold protein + 2 Hydrogen sulfide + 4 Fe2+ + 2 L-Methionine + 2 5'-Deoxyadenosine + 2 Oxidized [2Fe-2S] ferredoxin (R12424, EC 2.8.1.8). Catalysed by lipoyl synthase: lipA.

[CMP-KDO biosynthesis, ribulose-5P => CMP-KDO (module M00063, complete in this genome)]
(1) D-Ribulose 5-phosphate <=> D-Arabinose 5-phosphate. Reaction R01530.
(2) D-Arabinose 5-phosphate <=> 3-Deoxy-D-manno-octulosonate 8-phosphate. 3-Deoxy-D-manno-octulosonate 8-phosphate + Orthophosphate <=> Phosphoenolpyruvate + D-Arabinose 5-phosphate + H2O (R03254, EC 2.5.1.55). Catalysed by 2-dehydro-3-deoxyphosphooctonate aldolase (KDO 8-P synthase): kdsA (D210916_18890).
(3) 3-Deoxy-D-manno-octulosonate 8-phosphate <=> 3-Deoxy-D-manno-octulosonate. 3-Deoxy-D-manno-octulosonate 8-phosphate + H2O <=> 3-Deoxy-D-manno-octulosonate + Orthophosphate (R03350, EC 3.1.3.45). Catalysed by 3-deoxy-D-manno-octulosonate 8-phosphate phosphatase (KDO 8-P phosphatase): kdsC (D210916_04430).
(4) 3-Deoxy-D-manno-octulosonate <=> CMP-3-deoxy-D-manno-octulosonate. CTP + 3-Deoxy-D-manno-octulosonate <=> Diphosphate + CMP-3-deoxy-D-manno-octulosonate (R03351, EC 2.7.7.38). Catalysed by 3-deoxy-manno-octulosonate cytidylyltransferase (CMP-KDO synthetase): kdsB (D210916_14070).

[Assimilatory sulfate reduction, sulfate => H2S (module M00176, complete in this genome)]
(1) Sulfate <=> Adenylyl sulfate. ATP + Sulfate <=> Diphosphate + Adenylyl sulfate (R00529, EC 2.7.7.4). Catalysed by sulfate adenylyltransferase subunit 2: cysD (D210916_21130).
(2) Adenylyl sulfate <=> 3'-Phosphoadenylyl sulfate. ATP + Adenylyl sulfate <=> ADP + 3'-Phosphoadenylyl sulfate (R00509, EC 2.7.1.25). Catalysed by adenylylsulfate kinase: cysC (D210916_21140).
(3) 3'-Phosphoadenylyl sulfate <=> Sulfite. Reaction R02021.
(4) Sulfite <=> Hydrogen sulfide. Hydrogen sulfide + 3 NADP+ + 3 H2O <=> Sulfite + 3 NADPH + 3 H+ (R00858, EC 1.8.1.2). Catalysed by sulfite reductase (NADPH) hemoprotein beta-component: cysI (D210916_26000).

[UDP-Glc biosynthesis, Glc => UDP-Glc (module M00549, complete in this genome)]
(1) alpha-D-Glucose <=> alpha-D-Glucose 6-phosphate. Reaction R01786 (glk), as in step 1 of module M00001.
(2) alpha-D-Glucose 6-phosphate <=> D-Glucose 1-phosphate. D-Glucose 1-phosphate <=> alpha-D-Glucose 6-phosphate (R00959, EC 5.4.2.2). Catalysed by phosphoglucomutase: pgm (D210916_18740).
(3) D-Glucose 1-phosphate <=> UDP-glucose. UTP + D-Glucose 1-phosphate <=> Diphosphate + UDP-glucose (R00289, EC 2.7.7.9). Catalysed by UTP--glucose-1-phosphate uridylyltransferase: galU (D210916_06140).

[Glycogen biosynthesis, glucose-1P => glycogen/starch (module M00854, complete in this genome)]
(1) D-Glucose 1-phosphate <=> UDP-glucose. Reaction R00289 (galU), as in step 3 of module M00549.
(2) UDP-glucose <=> Amylose. Reaction R00292.
(3) From the substrate of step 1: D-Glucose 1-phosphate <=> ADP-glucose. ATP + D-Glucose 1-phosphate <=> Diphosphate + ADP-glucose (R00948, EC 2.7.7.27). Catalysed by glucose-1-phosphate adenylyltransferase: glgC_1 (D210916_17960), glgC_2 (D210916_23860).
(4) ADP-glucose <=> Amylose. ADP-glucose + Amylose <=> ADP + Amylose (R02421, EC 2.4.1.21). Catalysed by starch synthase: glgA (D210916_35010).
(5) Amylose <=> Starch. Reaction R02110.

[UDP-MurNAc biosynthesis, Fru-6P => UDP-MurNAc (module M00995, complete in this genome)]
(1) D-Fructose 6-phosphate <=> D-Glucosamine 6-phosphate. Reaction R00768.
(2) D-Glucosamine 6-phosphate <=> alpha-D-Glucosamine 1-phosphate. Reaction R02060.
(3) alpha-D-Glucosamine 1-phosphate <=> N-Acetyl-alpha-D-glucosamine 1-phosphate. Acetyl-CoA + alpha-D-Glucosamine 1-phosphate <=> CoA + N-Acetyl-alpha-D-glucosamine 1-phosphate (R05332, EC 2.3.1.157). Catalysed by bifunctional UDP-N-acetylglucosamine pyrophosphorylase / glucosamine-1-phosphate N-acetyltransferase: glmU (D210916_30620).
(4) N-Acetyl-alpha-D-glucosamine 1-phosphate <=> UDP-N-acetyl-alpha-D-glucosamine. UTP + N-Acetyl-alpha-D-glucosamine 1-phosphate <=> Diphosphate + UDP-N-acetyl-alpha-D-glucosamine (R00416, EC 2.7.7.23). Catalysed by bifunctional UDP-N-acetylglucosamine pyrophosphorylase / glucosamine-1-phosphate N-acetyltransferase: glmU.
(5) UDP-N-acetyl-alpha-D-glucosamine <=> UDP-N-acetyl-3-(1-carboxyvinyl)-D-glucosamine. Phosphoenolpyruvate + UDP-N-acetyl-alpha-D-glucosamine <=> UDP-N-acetyl-3-(1-carboxyvinyl)-D-glucosamine + Orthophosphate (R00660, EC 2.5.1.7). Catalysed by UDP-N-acetylglucosamine 1-carboxyvinyltransferase: murA (D210916_04520).
(6) UDP-N-acetyl-3-(1-carboxyvinyl)-D-glucosamine <=> UDP-N-acetylmuramate. Reaction R03191 or R03192.

[Adenine ribonucleotide biosynthesis, IMP => ADP,ATP (module M00049, complete in this genome)]
(1) IMP <=> N6-(1,2-Dicarboxyethyl)-AMP. Reaction R01135.
(2) N6-(1,2-Dicarboxyethyl)-AMP <=> AMP. N6-(1,2-Dicarboxyethyl)-AMP <=> Fumarate + AMP (R01083, EC 4.3.2.2). Catalysed by adenylosuccinate lyase: purB.
(3) AMP => ADP. Reaction R00127 or R00333.
(4) ADP <=> ATP. ATP + NDP <=> ADP + Nucleoside triphosphate (R00331, EC 2.7.4.6). Catalysed by nucleoside-diphosphate kinase: ndk.

[Glutathione biosynthesis, glutamate => glutathione (module M00118, complete in this genome)]
(1) L-Glutamate <=> gamma-L-Glutamyl-L-cysteine. ATP + L-Glutamate + L-Cysteine <=> ADP + Orthophosphate + gamma-L-Glutamyl-L-cysteine (R00894, EC 6.3.2.2). Catalysed by glutamate---cysteine ligase: gshA (D210916_21730).
(2) gamma-L-Glutamyl-L-cysteine <=> Glutathione. ATP + gamma-L-Glutamyl-L-cysteine + Glycine <=> ADP + Orthophosphate + Glutathione (R00497, EC 6.3.2.3). Catalysed by glutathione synthase: gshB (D210916_24000).

[Phosphate acetyltransferase-acetate kinase pathway, acetyl-CoA => acetate (module M00579, complete in this genome)]
(1) Acetyl-CoA <=> Acetyl phosphate. Acetyl-CoA + Orthophosphate <=> CoA + Acetyl phosphate (R00230, EC 2.3.1.8). Catalysed by phosphate acetyltransferase: pta (D210916_19380).
(2) Acetyl phosphate <=> Acetate. ATP + Acetate <=> ADP + Acetyl phosphate (R00315, EC 2.7.2.1). Catalysed by acetate kinase: ackA (D210916_19390).

[Glycogen degradation, glycogen => glucose-6P (module M00855, complete in this genome)]
(1) Starch <=> D-Glucose 1-phosphate. Starch + Orthophosphate <=> Amylose + D-Glucose 1-phosphate (R02111, EC 2.4.1.1). Catalysed by 4-alpha-glucanotransferase: malQ (D210916_11700); pullulanase: pulA (D210916_14320).
(2) D-Glucose 1-phosphate <=> D-Glucose 6-phosphate (R08639, EC 5.4.2.2). Catalysed by phosphoglucomutase: pgm.

[dTDP-L-Rha biosynthesis, Glc-1P => dTDP-L-Rha (module M00793, complete in this genome)]
(1) D-Glucose 1-phosphate <=> dTDP-glucose. Reaction R02328.
(2) dTDP-glucose <=> dTDP-4-oxo-6-deoxy-D-glucose. dTDP-glucose <=> dTDP-4-oxo-6-deoxy-D-glucose + H2O (R06513, EC 4.2.1.46). Catalysed by dTDP-glucose 4,6-dehydratase: rfbB (D210916_27540).
(3) dTDP-4-oxo-6-deoxy-D-glucose <=> dTDP-4-dehydro-beta-L-rhamnose. Reaction R06514.
(4) dTDP-4-dehydro-beta-L-rhamnose <=> dTDP-L-rhamnose. dTDP-L-rhamnose + NADP+ <=> dTDP-4-dehydro-beta-L-rhamnose + NADPH + H+ (R02777, EC 1.1.1.133). Catalysed by dTDP-4-dehydrorhamnose reductase: rfbD (D210916_27550).

[Proline degradation, proline => glutamate (module M00970, complete in this genome)]
(1) L-Proline <=> (S)-1-Pyrroline-5-carboxylate. L-Proline + Quinone <=> (S)-1-Pyrroline-5-carboxylate + Hydroquinone (R01253, EC 1.5.5.2). Catalysed by RHH-type transcriptional regulator, proline utilization regulon repressor / proline dehydrogenase / delta 1-pyrroline-5-carboxylate dehydrogenase: putA (D210916_02640).
(2) (S)-1-Pyrroline-5-carboxylate <=> L-Glutamate 5-semialdehyde. L-Glutamate 5-semialdehyde <=> (S)-1-Pyrroline-5-carboxylate + H2O (R03314). Non-enzymatic.
(3) L-Glutamate 5-semialdehyde <=> L-Glutamate. L-Glutamate 5-semialdehyde + NADP+ + H2O <=> L-Glutamate + NADPH + H+ (R13148, EC 1.2.1.88). Catalysed by RHH-type transcriptional regulator, proline utilization regulon repressor / proline dehydrogenase / delta 1-pyrroline-5-carboxylate dehydrogenase: putA.

[Tetrahydrofolate biosynthesis, GTP => THF (module M00126, partly present)]
(1) GTP <=> Formamidopyrimidine nucleoside triphosphate. GTP + H2O <=> Formamidopyrimidine nucleoside triphosphate (R00428, EC 3.5.4.16). Catalysed by GTP cyclohydrolase IA: folE (D210916_29140); GTP cyclohydrolase IB: folE2 (D210916_30010).
(2) Formamidopyrimidine nucleoside triphosphate <=> 2,5-Diaminopyrimidine nucleoside triphosphate. Formamidopyrimidine nucleoside triphosphate + H2O <=> 2,5-Diaminopyrimidine nucleoside triphosphate + Formate (R05046, EC 3.5.4.16). Catalysed by GTP cyclohydrolase IA: folE; GTP cyclohydrolase IB: folE2.
(3) 2,5-Diaminopyrimidine nucleoside triphosphate <=> 2,5-Diamino-6-(5'-triphosphoryl-3',4'-trihydroxy-2'-oxopentyl)-amino-4-oxopyrimidine (R05048, EC 3.5.4.16). Catalysed by GTP cyclohydrolase IA: folE; GTP cyclohydrolase IB: folE2.
(4) 2,5-Diamino-6-(5'-triphosphoryl-3',4'-trihydroxy-2'-oxopentyl)-amino-4-oxopyrimidine <=> 7,8-Dihydroneopterin 3'-triphosphate. 7,8-Dihydroneopterin 3'-triphosphate + H2O <=> 2,5-Diamino-6-(5'-triphosphoryl-3',4'-trihydroxy-2'-oxopentyl)-amino-4-oxopyrimidine (R04639, EC 3.5.4.16). Catalysed by GTP cyclohydrolase IA: folE; GTP cyclohydrolase IB: folE2.
(5) 7,8-Dihydroneopterin 3'-triphosphate <=> Dihydroneopterin phosphate. Reaction R04638.
(6) Dihydroneopterin phosphate <=> 7,8-Dihydroneopterin. Reaction R04621.
(7) 7,8-Dihydroneopterin <=> 6-(Hydroxymethyl)-7,8-dihydropterin. 7,8-Dihydroneopterin <=> Glycolaldehyde + 6-(Hydroxymethyl)-7,8-dihydropterin (R03504, EC 4.1.2.25). Catalysed by 7,8-dihydroneopterin aldolase/epimerase/oxygenase: folB (D210916_03540).
(8) 6-(Hydroxymethyl)-7,8-dihydropterin <=> 6-Hydroxymethyl-7,8-dihydropterin diphosphate. ATP + 6-(Hydroxymethyl)-7,8-dihydropterin <=> AMP + 6-Hydroxymethyl-7,8-dihydropterin diphosphate (R03503, EC 2.7.6.3). Catalysed by 2-amino-4-hydroxy-6-hydroxymethyldihydropteridine diphosphokinase: folK_1 (D210916_03550), folK_2 (D210916_28570).
(9) From the product of step 7: 6-(Hydroxymethyl)-7,8-dihydropterin <=> Dihydropteroate. 6-(Hydroxymethyl)-7,8-dihydropterin + 4-Aminobenzoate <=> Dihydropteroate + H2O (R03066, EC 2.5.1.15). Catalysed by dihydropteroate synthase: folP (D210916_13620).
(10) From the product of step 8: 6-Hydroxymethyl-7,8-dihydropterin diphosphate <=> Dihydropteroate. 6-Hydroxymethyl-7,8-dihydropterin diphosphate + 4-Aminobenzoate <=> Diphosphate + Dihydropteroate (R03067, EC 2.5.1.15). Catalysed by dihydropteroate synthase: folP.
(11) Dihydropteroate <=> Dihydrofolate. Reaction R02237.
(12) Dihydrofolate <=> Tetrahydrofolate. Tetrahydrofolate + NAD+ <=> Dihydrofolate + NADH + H+ (R00936, EC 1.5.1.3). Catalysed by dihydrofolate reductase: folA (D210916_02530); dihydromonapterin reductase / dihydrofolate reductase: folM (D210916_29150). Alternatively: Tetrahydrofolate + NADP+ <=> Dihydrofolate + NADPH + H+ (R00939, EC 1.5.1.3). Catalysed by dihydrofolate reductase: folA; dihydromonapterin reductase / dihydrofolate reductase: folM.

[Deoxyribonucleotide biosynthesis, ADP/GDP/CDP/UDP => dATP/dGTP/dCTP/dUTP (module M00053, partly present)]
(1) ADP <=> dADP. dADP + Thioredoxin disulfide + H2O <=> Thioredoxin + ADP (R02017, EC 1.17.4.1). Catalysed by ribonucleoside-diphosphate reductase alpha chain: nrdA (D210916_16050).
(2) dADP <=> dATP. ATP + dADP <=> ADP + dATP (R01137, EC 2.7.4.6). Catalysed by nucleoside-diphosphate kinase: ndk.
(3) New starting compound: GDP <=> dGDP. dGDP + Thioredoxin disulfide + H2O <=> GDP + Thioredoxin (R02019, EC 1.17.4.1). Catalysed by ribonucleoside-diphosphate reductase alpha chain: nrdA.
(4) dGDP <=> dGTP. ATP + dGDP <=> ADP + dGTP (R01857, EC 2.7.4.6). Catalysed by nucleoside-diphosphate kinase: ndk.
(5) New starting compound: CDP <=> dCDP. dCDP + Thioredoxin disulfide + H2O <=> Thioredoxin + CDP (R02024, EC 1.17.4.1). Catalysed by ribonucleoside-diphosphate reductase alpha chain: nrdA.
(6) dCDP <=> dCTP. ATP + dCDP <=> ADP + dCTP (R02326, EC 2.7.4.6). Catalysed by nucleoside-diphosphate kinase: ndk.
(7) New starting compound: UDP <=> dUDP. dUDP + Thioredoxin disulfide + H2O <=> Thioredoxin + UDP (R02018, EC 1.17.4.1). Catalysed by ribonucleoside-diphosphate reductase alpha chain: nrdA.
(8) dUDP <=> dUTP. ATP + dUDP <=> ADP + dUTP (R02331, EC 2.7.4.6). Catalysed by nucleoside-diphosphate kinase: ndk.

[KDO2-lipid A biosynthesis, Raetz pathway, LpxL-LpxM type (module M00060, partly present)]
(1) UDP-N-acetyl-alpha-D-glucosamine <=> UDP-3-O-(3-hydroxytetradecanoyl)-N-acetylglucosamine. (3R)-3-Hydroxytetradecanoyl-[acyl-carrier protein] + UDP-N-acetyl-alpha-D-glucosamine <=> Acyl-carrier protein + UDP-3-O-(3-hydroxytetradecanoyl)-N-acetylglucosamine (R04567, EC 2.3.1.129). Catalysed by UDP-N-acetylglucosamine acyltransferase: lpxA (D210916_23630).
(2) UDP-3-O-(3-hydroxytetradecanoyl)-N-acetylglucosamine <=> UDP-3-O-(3-hydroxytetradecanoyl)-D-glucosamine. UDP-3-O-(3-hydroxytetradecanoyl)-N-acetylglucosamine + H2O <=> UDP-3-O-(3-hydroxytetradecanoyl)-D-glucosamine + Acetate (R04587, EC 3.5.1.108). Catalysed by UDP-3-O-[3-hydroxymyristoyl] N-acetylglucosamine deacetylase: lpxC (D210916_06470).
(3) UDP-3-O-(3-hydroxytetradecanoyl)-D-glucosamine <=> UDP-2,3-bis(3-hydroxytetradecanoyl)glucosamine. UDP-3-O-(3-hydroxytetradecanoyl)-D-glucosamine + (3R)-3-Hydroxytetradecanoyl-[acyl-carrier protein] <=> UDP-2,3-bis(3-hydroxytetradecanoyl)glucosamine + Acyl-carrier protein (R04550, EC 2.3.1.191). Catalysed by UDP-3-O-[3-hydroxymyristoyl] glucosamine N-acyltransferase: lpxD (D210916_09260).
(4) UDP-2,3-bis(3-hydroxytetradecanoyl)glucosamine <=> Lipid X. UDP-2,3-bis(3-hydroxytetradecanoyl)glucosamine + H2O <=> UMP + Lipid X (R04549, EC 3.6.1.54). Catalysed by UDP-2,3-diacylglucosamine hydrolase: lpxH (D210916_10690).
